One subsystem of AGORA2 Escherichia coli P0305260 2, a genome-scale metabolic model of Escherichia coli P0305260 2, version 2.01: 5 reactions and 3 genes.

reaction | equation | compartment | EC | gene rule | PMID
Propanoate:CoA ligase (AMP-forming) irreversible | ATP + H+ + Propionate -> Propinol adenylate + Diphosphate | cytosol | - | ECP03052602_RS22800 | -
Propinol Adenylate:Coa Ligase (AMP-Forming) Ec:6.2.1.17 Ec:6.2.1.1 | Propinol adenylate + CoA <-> AMP + H+ + Propanoyl-CoA | cytosol | 6.2.1.17 | ECP03052602_RS22800 | -
ATP:(R)-Glycerate 3-Phosphotransferase Ec:2.7.1.31 | ATP + D-glycerate -> 3-Phospho-D-glycerate + ADP + H+ | cytosol | 2.7.1.31 | ECP03052602_RS03570 | -
Isocitrate:NADP+ Oxidoreductase (Decarboxylating) Ec:1.1.1.42 | Isocitrate + NADP+ <-> oxalatosuccinate(3-) + H+ + NADPH | cytosol | 1.1.1.42 | ECP03052602_RS06975 | -
Oxalosuccinate:NADP+ Oxidoreductase (Decarboxylating) Ec:1.1.1.42 | oxalatosuccinate(3-) + H+ -> 2-Oxoglutarate + CO2 | cytosol | 1.1.1.42 | ECP03052602_RS06975 | -

Genes: ECP03052602_RS06975, ECP03052602_RS22800, ECP03052602_RS03570

Subsystem: Unassigned